One subsystem of Arnold2014_WT_Cntl_Loopless_Rmin (HAHerrmann/FluxSamplingCol0Fum2), a genome-scale metabolic model of Arabidopsis thaliana: 7 reactions and 10 genes.

reaction | equation | compartment | EC | gene rule | PMID
DAHP synthase | Erythrose 4-phosphate + H2O, water + Phosphoenolpyruvate → 3-Deoxy-D-arabino-heptulosonate-7-phosphate + Orthophosphate | chloroplast | 2.5.1.54 | AT1G22410 or DHS1 [AT4G39980] or DHS2 [AT4G33510] | - Closed in the default model.
DHQ synthase | 3-Deoxy-D-arabino-heptulosonate-7-phosphate → Orthophosphate + 3-Dehydroquinate | chloroplast | 4.2.3.4 | AT5G66120 | - Closed in the default model.
DHQ dehydratase | 3-Dehydroquinate → H2O, water + 3-Dehydroshikimate | chloroplast | 4.2.1.10 | MEE32 [AT3G06350] | - Closed in the default model.
SA dehydrogenase | 3-Dehydroshikimate + Nicotinamide adenine dinucleotide phosphate - reduced + H+, proton → Shikimate + Nicotinamide adenine dinucleotide phosphate | chloroplast | 1.1.1.25 | MEE32 [AT3G06350] | - Closed in the default model.
SA kinase | Adenosine triphosphate + Shikimate → Shikimate 3-phosphate + Adenosine diphosphate + H+, proton | chloroplast | 2.7.1.71 | SK1 [AT2G21940] or SK2 [AT4G39540] | -
EPSP synthase | Shikimate 3-phosphate + Phosphoenolpyruvate → Orthophosphate + 5-Enolpyruvyl-shikimate-3-phosphate | chloroplast | 2.5.1.19 | AT2G45300 or AT1G48860 | -
CHR synthase | 5-Enolpyruvyl-shikimate-3-phosphate → Orthophosphate + Chorismate | chloroplast | 4.2.3.5 | EMB1144 [AT1G48850] | -

Subsystem: Shikimate pathway